Citric Acid Cycle in an organism or community that the file does not name
Subsystem of CS_La_W_Cu_mxalafor_bd (mkulyashov/20ZR_CS_GSM_model_mSystems), a genome-scale metabolic model of an organism or community that the file does not name. It holds 6 reactions and 12 genes.
The model file names no subsystems; reactions are grouped by the subsystem or pathway that their identifiers have in BiGG, VMH, KEGG or MetaCyc, so a group may be only a fragment of its pathway.

- NAD+ + succinate → H+ + NADH + fumarate in the cytosol. fumarate reductase (nadh) (EC 1.3.5.1), encoded by MEALZ_2679 and MEALZ_2680 and MEALZ_2682.
- H2O + fumarate → (S)-malate in the cytosol. fumarate hydratase (EC 4.2.1.2), encoded by MEALZ_0281 or MEALZ_1827.
- NAD+ + (S)-malate → H+ + NADH + oxaloacetate in the cytosol. malate dehydrogenase (EC 1.1.1.299, 1.1.1.37), encoded by MEALZ_3220 or MEALZ_0534.
- H2O + acetyl-CoA + oxaloacetate → H+ + CoA + citrate in the cytosol. citrate synthase (EC 2.3.3.1, 2.3.3.16, 2.3.3.3), encoded by MEALZ_1360 or MEALZ_3024.
- ATP + CoA + succinate → ADP + phosphate + succinyl-CoA in the cytosol. succinyl-coa synthetase (adp-forming) (EC 6.2.1.5), encoded by MEALZ_3290 and MEALZ_3291.
- NADP+ + D-threo-isocitrate → CO2 + NADPH + 2-oxoglutarate in the cytosol. isocitrate dehydrogenase nadp (EC 1.1.1.42), encoded by MEALZ_3844.